AGORA2 Escherichia coli MS 145 7: Flavonoid, isoflavonoid, and polyphenol metabolism
Organism: Escherichia coli MS 145 7
23 reactions and 23 genes.

1. S-Adenosyl-L-methionine:zymosterol C-methyltransferase (AMZMT)
   S-Adenosyl-L-methionine + zymosterol <=> S-Adenosyl-L-homocysteine + Fecosterol + proton  (cytosol)
   Genes: HMPREF9348_RS02025 or WP_024198548.1 or WP_000816232.1 or HMPREF9348_RS19760

2. S-Adenosyl-L-methionine: Cycloartenol Methyltransferase (CARTNLMT)
   S-Adenosyl-L-methionine + Cycloartenol <=> 24-Methylenecycloartanol + S-Adenosyl-L-homocysteine + proton  (cytosol)
   Genes: WP_000816232.1 or HMPREF9348_RS19760 or HMPREF9348_RS02025 or WP_024198548.1

3. S-Adenosyl-L-methionine:cytochrome-c-L-lysine N6-methyltransferase (CCLYSMT)
   Protein N6,N6-dimethyl-L-lysine + S-Adenosyl-L-methionine <=> Protein N6,N6,N6-trimethyl-L-lysine + S-Adenosyl-L-homocysteine  (cytosol)
   Genes: HMPREF9348_RS23195

4. S-Adenosyl-L-methionine:calmodulin-L-lysine N6-methyltransferase (CLYSMT)
   S-Adenosyl-L-methionine + Calmodulin L-lysine <=> S-Adenosyl-L-homocysteine + Calmodulin N6-methyl-L-lysine + proton  (cytosol)
   Genes: HMPREF9348_RS23195

5. S-adenosyl-L-methionine:16-methoxy-2,3-dihydro-3-hydroxytabersonine N-methyltransferase (MDHHTMT)
   16-Methoxy-2,3-dihydro-3-hydroxytabersonine + S-Adenosyl-L-methionine <=> S-Adenosyl-L-homocysteine + Deacetoxyvindoline + proton  (cytosol)
   Genes: HMPREF9348_RS08940 or WP_000805455.1

6. S-Adenosyl-L-methionine:5,7,4-trihydroxyflavone 4-O-methyltransferase (SMTHFMT)
   S-Adenosyl-L-methionine + Apigenin <=> Acacetin + S-Adenosyl-L-homocysteine + proton  (cytosol)
   Genes: HMPREF9348_RS21795 or WP_000098911.1

7. hydroxycinnamoyl-CoA:anthocyanidin 3,5-diglucoside 5-O-glucoside-6-O-hydroxycinnamoyltransferase (HCCOAHCLT)
   Caffeoyl-CoA + Pelargonidin 3,5-di-beta-D-glucoside <=> Coenzyme A + proton + Pelargonidin 3-glucoside 5-caffeoylglucoside  (cytosol)
   Genes: HMPREF9348_RS11595

8. hydroxycinnamoyl-CoA:anthocyanidin 3,5-diglucoside 5-O-glucoside-6-O-hydroxycinnamoyltransferase (HCCOAHCMLT)
   Caffeoyl-CoA + Delphinidin 3,5-diglucoside <=> Coenzyme A + Delphinidin 3-glucoside 5-caffoyl-glucoside + proton  (cytosol)
   Genes: HMPREF9348_RS11595

9. hydroxycinnamoyl-CoA:anthocyanidin 3,5-diglucoside 5-O-glucoside-6-O-hydroxycinnamoyltransferase (HCCOAHCT)
   4-coumaroyl-CoA(4-) + Pelargonidin 3,5-di-beta-D-glucoside <=> Pelargonidin 3-O-beta-D-glucoside 5-O-(6-coumaroyl-beta-D-glucoside) + Coenzyme A  (cytosol)
   Genes: HMPREF9348_RS11595

10. hydroxycinnamoyl-CoA:anthocyanidin 3,5-diglucoside 5-O-glucoside-6-O-hydroxycinnamoyltransferase (HCLCOAHCT)
   4-coumaroyl-CoA(4-) + Delphinidin 3,5-diglucoside <=> Delphinidin 3-O-beta-D-glucoside 5-O-(6-coumaroyl-beta-D-glucoside) + Coenzyme A  (cytosol)
   Genes: HMPREF9348_RS11595

11. hydroxycinnamoyl-CoA:anthocyanidin 3,5-diglucoside 5-O-glucoside-6-O-hydroxycinnamoyltransferase (HCMLCOAHCLT)
   Caffeoyl-CoA + Cyanin <=> Cyanidin 3-glucoside 5-caffeoylglucoside + Coenzyme A + proton  (cytosol)
   Genes: HMPREF9348_RS11595

12. hydroxycinnamoyl-CoA:anthocyanidin 3,5-diglucoside 5-O-glucoside-6-O-hydroxycinnamoyltransferase (HCMLCOAHCT)
   4-coumaroyl-CoA(4-) + Cyanin <=> Cyanidin 3-O-beta-D-glucoside 5-O-(6-coumaroyl-beta-D-glucoside) + Coenzyme A  (cytosol)
   Genes: HMPREF9348_RS11595

13. Kievitone-hydrate hydro-lyase (KVTNHHL)
   Kievitone hydrate <=> Water + Kievitone  (cytosol)
   Genes: HMPREF9348_RS22590

14. 4-Methylumbelliferyl-acetate acylhydrolase (MBFRLAAH)
   4-Methylumbelliferyl acetate + Water <=> Acetate + proton + Hymecromone  (cytosol)
   Genes: HMPREF9348_RS15660 or WP_000801846.1

15. Malonyl-CoA:anthranilate N-malonyltransferase (MCOAMT)
   anthranilate + Malonyl-CoA <=> Coenzyme A + N-Malonylanthranilate  (cytosol)
   Genes: HMPREF9348_RS08790 or WP_001186650.1

16. (R)-mandelate:NAD+ 2-oxidoreductase (MNDLTOR)
   Nicotinamide adenine dinucleotide + (R)-Mandelate <=> Benzoylformate + proton + Nicotinamide adenine dinucleotide - reduced  (cytosol)
   Genes: HMPREF9348_RS16005 or WP_001289165.1 or WP_000799956.1

17. quercetin:oxygen 2,3-oxidoreductase (decyclizing) (QRCTNOR)
   O2 + Quercetin <=> 2-Protocatechoylphloroglucinolcarboxylate + carbon monoxide  (cytosol)
   Genes: WP_000639811.1

18. (R)-(+)-Citronellal:NAD+ Oxidoreductase (RCTRNLOR)
   Water + Nicotinamide adenine dinucleotide + (R)-(+)-Citronellal <=> Citronellate + 2 proton + Nicotinamide adenine dinucleotide - reduced  (cytosol)
   Genes: WP_000799956.1 or WP_001289165.1 or HMPREF9348_RS16005

19. (S)-(-)-Citronellal:NAD+ Oxidoreductase (SCTRNLOR)
   Water + Nicotinamide adenine dinucleotide + (S)-3,7-Dimethyloct-6-enal <=> Citronellate + 2 proton + Nicotinamide adenine dinucleotide - reduced  (cytosol)
   Genes: WP_001289165.1 or WP_000799956.1 or HMPREF9348_RS16005

20. thiomorpholine-3-carboxylate:NADP+ 5,6-oxidoreductase (TMCOR)
   Nicotinamide adenine dinucleotide phosphate + Thiomorpholine 3-carboxylate <=> 3,4-Dehydrothiomorpholine-3-carboxylate + proton + Nicotinamide adenine dinucleotide phosphate - reduced  (cytosol)
   Genes: WP_001028096.1 or HMPREF9348_RS14385

21. thiomorpholine-3-carboxylate:NAD+ 5,6-oxidoreductase (TMRPNCOR)
   Nicotinamide adenine dinucleotide + Thiomorpholine 3-carboxylate <=> 3,4-Dehydrothiomorpholine-3-carboxylate + proton + Nicotinamide adenine dinucleotide - reduced  (cytosol)
   Genes: HMPREF9348_RS14385 or WP_001028096.1

22. violaxanthin-neoxanthin isomerase (epoxide-opening) (VXNTHNNI)
   Violaxanthin <=> Neoxanthin  (cytosol)
   Genes: HMPREF9348_RS05540 or HMPREF9348_RS11785

23. violaxanthin-neoxanthin isomerase (epoxide-opening) (VXTHNNXI)
   9-cis-Neoxanthin <=> 9-cis-Violaxanthin  (cytosol)
   Genes: HMPREF9348_RS11785 or HMPREF9348_RS05540